One subsystem of GCA_029023785.1 (dienerlab/2026_strain_course), a genome-scale metabolic model of an organism or community that the file does not name: 5 reactions and 3 genes.

- CTP + L-Cysteine + 4-phosphopantothenate → PPi + 2 H+ + CMP + (R)-4'-Phosphopantothenoyl-L-cysteine in the cytosol. (R)-4'-Phosphopantothenate:L-cysteine ligase (EC 6.3.2.5), no gene assigned. KEGG R04231; MetaNetX MNXR103119.
- H+ + (R)-4'-Phosphopantothenoyl-L-cysteine → CO2 + Phosphopantetheine in the cytosol. N-[(R)-4'-Phosphopantothenoyl]-L-cysteine carboxy-lyase (EC 4.1.1.36), encoded by CP118955_1_599. KEGG R03269; MetaNetX MNXR103098.
- ATP + Phosphopantetheine ⇌ PPi + Dephospho-CoA in the cytosol. ATP:pantetheine-4'-phosphate adenylyltransferase (EC 2.7.7.3), encoded by CP118955_1_1421. KEGG R03035; MetaNetX MNXR95892.
- ATP + Dephospho-CoA → H+ + ADP + CoA in the cytosol. ATP:dephospho-CoA 3'-phosphotransferase (EC 2.7.1.24), encoded by CP118955_1_1049. KEGG R00130; MetaNetX MNXR97762.
- ATP + L-Cysteine + 4-phosphopantothenate → PPi + 2 H+ + AMP + (R)-4'-Phosphopantothenoyl-L-cysteine in the cytosol. (R)-4'-Phosphopantothenate:L-cysteine ligase (EC 6.3.2.5), no gene assigned. KEGG R04230; MetaNetX MNXR103120.

Genes: CP118955_1_1049, CP118955_1_1421, CP118955_1_599

Subsystem: coenzyme A biosynthesis I (prokaryotic)